Path2Models BMID000000140431: Folate biosynthesis
Organism: Hydrogenobaculum sp. SN
18 reactions and 13 genes.
The model assigns no subsystems; reactions are grouped by the KEGG pathway of their KEGG reaction, so a group may be only a fragment of its pathway. Arrows are two-way because the pipeline did not curate directions.

1. chorismate:L-glutamine aminotransferase, EC 2.6.1.85
   chorismate(2-) + L-glutamine zwitterion <-> 4-amino-4-deoxychorismate(1-) + L-glutamate  (intracellular)
   Genes: HydSN_1353

2. 4-amino-4-deoxychorismate pyruvate-lyase, EC 4.1.3.38
   H(+) + pyruvate + 4-aminobenzoate <-> 4-amino-4-deoxychorismate(1-)  (intracellular)
   Genes: HydSN_1354

3. Tetrahydrofolyl-[Glu](n):L-glutamate gamma-ligase (ADP-forming), EC 6.3.2.17
   Tetrahydrofolyl-[Glu](n) + ATP + L-glutamate <-> Tetrahydrofolyl-[Glu](n) + ADP + phosphate  (intracellular)
   Genes: HydSN_1615

4. Tetrahydrofolate:L-glutamate gamma-ligase (ADP-forming), EC 6.3.2.17
   ATP + (6S)-5,6,7,8-tetrahydrofolate + L-glutamate <-> a tetrahydrofolate-glutamate + ADP + phosphate  (intracellular)
   Genes: HydSN_1615

5. 7,8-dihydropteroate:L-glutamate ligase (ADP-forming), EC 6.3.2.12, 6.3.2.17
   H(+) + dihydrofolate(2-) + ADP + phosphate <-> ATP + L-glutamate + 7,8-dihydropteroate  (intracellular)
   Genes: HydSN_1615

6. 2-amino-4-hydroxy-6-hydroxymethyl-7,8-dihydropteridine-diphosphate:4-aminobenzoate 2-amino-4-hydroxydihydropteridine-6-methenyltransferase, EC 2.5.1.15
   2-Amino-4-hydroxy-6-hydroxymethyl-7,8-dihydropteridine diphosphate + 4-aminobenzoate <-> diphosphate(3-) + 7,8-dihydropteroate  (intracellular)
   Genes: HydSN_0005

7. 2-amino-4-hydroxy-6-hydroxymethyl-7,8-dihydropteridine:4-aminobenzoate 2-amino-4-hydroxydihydropteridine-6-methenyltransferase, EC 2.5.1.15
   H2O + 7,8-dihydropteroate <-> 4-aminobenzoate + 2-amino-6-(hydroxymethyl)-7,8-dihydropteridin-4-ol  (intracellular)
   Genes: HydSN_0005

8. ATP:2-amino-4-hydroxy-6-hydroxymethyl-7,8-dihydropteridine 6'-pyrophosphotransferase, EC 2.7.6.3
   H(+) + 2-Amino-4-hydroxy-6-hydroxymethyl-7,8-dihydropteridine diphosphate + AMP <-> ATP + 2-amino-6-(hydroxymethyl)-7,8-dihydropteridin-4-ol  (intracellular)
   Genes: HydSN_0547

9. GTP 8,9-lyase (cyclic pyranopterin monophosphate-forming), EC 4.1.99.18
   H2O + GTP <-> diphosphate(3-) + cyclic pyranopterin monophosphate hydrate  (intracellular)
   Genes: HydSN_1562

10. R09395
   cyclic pyranopterin monophosphate hydrate + 2 a sulfur acceptor <-> Molybdopterin  (intracellular)
   Genes: HydSN_0674 or HydSN_1563

11. GTP 8,9-hydrolase, EC 3.5.4.16
   H(+) + H2O + GTP <-> Formamidopyrimidine nucleoside triphosphate  (intracellular)
   Genes: HydSN_0025

12. formamidopyrimidine nucleoside triphosphate amidohydrolase, EC 3.5.4.16
   H2O + Formamidopyrimidine nucleoside triphosphate <-> 2 H(+) + formate + triaminopyrimidine triphosphate  (intracellular)
   Genes: HydSN_0025

13. 2,5-Diaminopyrimidine nucleoside triphosphate mutase, EC 3.5.4.16
   H(+) + triaminopyrimidine triphosphate <-> 2,5-Diamino-6-(5'-triphosphoryl-3',4'-trihydroxy-2'-oxopentyl)- amino-4-oxopyrimidine  (intracellular)
   Genes: HydSN_0025

14. 2-Amino-4-hydroxy-6-(erythro-1,2,3-trihydroxypropyl) dihydropteridine triphosphate hydrolase, EC 3.5.4.16
   H(+) + H2O + 7,8-dihydroneopterin 3'-triphosphate(4-) <-> 2,5-Diamino-6-(5'-triphosphoryl-3',4'-trihydroxy-2'-oxopentyl)- amino-4-oxopyrimidine  (intracellular)
   Genes: HydSN_0025

15. 7-carboxy-7-carbaguanine:ammonia ligase (ADP-forming), EC 6.3.4.20
   H(+) + H2O + 7-cyano-7-deazaguanine + ADP + phosphate <-> NH4(+) + ATP + 7-carboxy-7-deazaguanine  (intracellular)
   Genes: HydSN_0034

16. 7-aminomethyl-7-carbaguanine:NADP+ oxidoreductase, EC 1.7.1.13
   3 H(+) + 7-cyano-7-deazaguanine + 2 NADPH <-> 7-ammoniomethyl-7-deazaguanine + 2 NADP(+)  (intracellular)
   Genes: HydSN_1209

17. 2-amino-4-hydroxy-6-(erythro-1,2,3-trihydroxypropyl) dihydropteridine triphosphate lyase, EC 4.2.3.12
   H(+) + triphosphate(4-) + 6-pyruvoyl-5,6,7,8-tetrahydropterin <-> H(+) + 7,8-dihydroneopterin 3'-triphosphate(4-)  (intracellular)
   Genes: HydSN_1153 or HydSN_1309

18. 7,8-dihydroneopterin 3'-triphosphate acetaldehyde-lyase (6-carboxy-5,6,7,8-tetrahydropterin and triphosphate-forming), EC 4.1.2.50
   H(+) + H2O + 7,8-dihydroneopterin 3'-triphosphate(4-) <-> 2 H(+) + 6-carboxy-5,6,7,8-tetrahydropterin + triphosphate(4-) + acetaldehyde  (intracellular)
   Genes: HydSN_1153 or HydSN_1309

Genes: HydSN_1353, HydSN_1354, HydSN_1615, HydSN_0005, HydSN_0547, HydSN_0025, HydSN_1153, HydSN_1309, HydSN_1562, HydSN_0674, HydSN_1563, HydSN_0034, HydSN_1209